AGORA2 Arcobacter butzleri JV22: Beta-alanine metabolism
Organism: Arcobacter butzleri JV22
4 reactions and 2 genes.

1. Aminobutyraldehyde Dehydrogenase, EC 1.2.1.-, 1.2.1.19, 1.2.1.3
   4-Aminobutanal + H2O + NAD+ → 4-Aminobutanoate + 2 H+ + NADH  (cytosol)
   Genes: HMPREF9401_RS06975
   Rhea 19108; KEGG R02549; MetaNetX MNXR95191

2. 4-Aminobutyraldehyde:nad[c]+ oxidoreductase, EC 1.2.1.3
   4-Aminobutanal + H2O + NADP+ ⇌ 4-Aminobutanoate + 2 H+ + NADPH  (cytosol)
   Genes: HMPREF9401_RS06975
   MetaNetX MNXR14923

3. Aspartate 1-Decarboxylase, EC 4.1.1.11, 4.1.1.15
   L-aspartate + H+ → beta-alanine + CO2  (cytosol)
   Genes: 888827.3.1722.peg
   Rhea 19500; KEGG R00489; MetaNetX MNXR96077

4. Beta-Aminopropion Aldehyde:NAD+ Oxidoreductase
   beta-Aminopropion aldehyde + H2O + NAD+ → beta-alanine + 2 H+ + NADH  (cytosol)
   Genes: HMPREF9401_RS06975
   MetaNetX MNXR95891